Organism: Escherichia coli W
Category: Metabolite Pathway / Metabolic
Propagated by homology from SMP0001033

Description:
Fatty acid oxidation is also known as beta-oxidation. Fatty acids are an important energy source because they are anhydrous and can be reduced. Fatty acids are good sources of energy as they yield more energy than carbohydrates. The fatty acid oxidation pathway degrades fatty acids into acetyl-CoA under anaerobic and aerobic conditions. Enzymes of this pathway can process short and long chain fatty acids. The first step in the pathway is the conversion of acyl-CoA to enoyl-CoA. The pathway continues in a cycle, each turn removing two carbon atoms from the input acyl-CoA to produce acetyl-CoA. Each turn also produces NADH.

References:
PMID 9748275, PMID 9097039, PMID 9278503, PMID 16738553, PMID 9205837, PMID 2191949, PMID 2204034, PMID 1699931

Pathway: Fatty Acid Oxidation (Butanoate) (SMP0373752)